147206.0 (lanl/friendlyNets): Methane metabolism
Organism: Collinsella stercoris
5 reactions and 4 genes.
The model file names no subsystems; reactions are grouped by the subsystem or pathway that their identifiers have in BiGG, VMH, KEGG or MetaCyc, so a group may be only a fragment of its pathway.

1. methanol:NAD+ oxidoreductase, EC 1.1.1.244
   Methanol + NAD → NADH + Formaldehyde + H+  (cytosol)

2. S-(hydroxymethyl)glutathione synthase, EC 4.4.1.22
   Formaldehyde + GSH ⇌ S-(Hydroxymethyl)glutathione  (cytosol)

3. ATP:D-fructose-6-phosphate 1-phosphotransferase, EC 2.7.1.11
   D-fructose-6-phosphate + ATP → D-fructose-1,6-bisphosphate + ADP + H+  (cytosol)
   Genes: NQ498_RS07665

4. D-Fructose-1,6-bisphosphate 1-phosphohydrolase, EC 3.1.3.11
   H2O + D-fructose-1,6-bisphosphate → Phosphate + D-fructose-6-phosphate  (cytosol)
   Genes: NQ498_RS01365

5. D-fructose-1,6-bisphosphate D-glyceraldehyde-3-phosphate-lyase (glycerone-phosphate-forming), EC 4.1.2.13
   D-fructose-1,6-bisphosphate ⇌ Glycerone-phosphate + Glyceraldehyde3-phosphate  (cytosol)
   Genes: NQ498_RS02725 or fba

Genes: NQ498_RS07665, NQ498_RS01365, NQ498_RS02725, fba